Inorganic Ion Transport and Metabolism in Klebsiella pneumoniae strain iKP_SF1197
Subsystem of iYL1228 strain model iKP_SF1197, a genome-scale metabolic model of Klebsiella pneumoniae strain iKP_SF1197. It holds 64 reactions and 63 genes.

reaction | equation | compartment | EC | gene rule | PMID
AGt3: Silver transport out via proton antiport | Silver [cytosol] + H+ [extracellular space] → Silver [extracellular space] + H+ [cytosol] | several | - | KPSF_05340 and KPSF_05342 and KPSF_05341 and KPSF_05339 | -
CA2t3pp: Calcium (Ca+2) transport out via proton antiport (periplasm) | Calcium [cytosol] + H+ [periplasm] → Calcium [periplasm] + H+ [cytosol] | several | - | KPSF_01833 | -
CAt6pp: Calcium / sodium antiporter (1:1) | Calcium [cytosol] + Sodium [periplasm] ⇌ Calcium [periplasm] + Sodium [cytosol] | several | - | KPSF_03480 | -
CLt3_2pp: Chloride transport out via proton antiport (2:1) (periplasm) | 2 Chloride [periplasm] + H+ [cytosol] → 2 Chloride [cytosol] + H+ [periplasm] | several | - | KPSF_00273 or KPSF_04800 | -
CU1abcpp: Copper (Cu +1) ABC transporter (periplasm) | ATP C10H12N5O13P3 [cytosol] + Cu+ [cytosol] + H2O [cytosol] → ADP C10H12N5O10P2 [cytosol] + Cu+ [periplasm] + H+ [cytosol] + Phosphate [cytosol] | several | 3.6.3.54 | KPSF_01175 | -
CU1Opp: Cuprous Oxidase (Cu+1) | 4 Cu+ + 4 H+ + O2 → 4 Copper + 2 H2O | periplasm | 1.16.3 | KPSF_00233 | -
CU2tpp: Copper transport in via permease (no H+) | Copper [periplasm] → Copper [cytosol] | several | - | KPSF_02297 | -
CU2abcpp: Copper (Cu+2) ABC transporter (periplasm) | ATP C10H12N5O13P3 [cytosol] + Copper [cytosol] + H2O [cytosol] → ADP C10H12N5O10P2 [cytosol] + Copper [periplasm] + H+ [cytosol] + Phosphate [cytosol] | several | 3.6.3, 3.6.3.4 | KPSF_01512 | -
FDMO: FMNH2-dependent monooxygenase | Reduced FMN + Isethionic acid + O2 → FMN C17H19N4O9P + Glycolaldehyde + H2O + H+ + Sulfite | cytosol | 1.14.14.5 | KPSF_02695 | -
FDMO2: FMNH2-dependent monooxygenase (methanesulfonate) | Reduced FMN + Methanesulfonate + O2 → Formaldehyde + FMN C17H19N4O9P + H2O + H+ + Sulfite | cytosol | 1.14.14.34, 1.14.14.5, 1.14.14. | KPSF_02695 | -
FDMO3: FMNH2-dependent monooxygenase (ethanesulfonate) | Ethanesulfonate + Reduced FMN + O2 → Acetaldehyde + FMN C17H19N4O9P + H2O + H+ + Sulfite | cytosol | - | KPSF_02695 | -
FDMO4: FMNH2-dependent monooxygenase (butanesulfonate) | Butanesulfonate + Reduced FMN + O2 → Butanal C4H8O + FMN C17H19N4O9P + H2O + H+ + Sulfite | cytosol | 1.14.14.5 | KPSF_02695 | -
FDMO6: FMNH2-dependent monooxygenase (sulfoacetate) | Reduced FMN + O2 + Sulfoacetate → FMN C17H19N4O9P + Glyoxylate + H2O + H+ + Sulfite | cytosol | - | KPSF_02695 | -
FE3DHBZSabcpp: Ferric 2,3-dihydroxybenzoylserine transport via ABC system (periplasm) | ATP C10H12N5O13P3 [cytosol] + Ferric 2,3-dihydroxybenzoylserine [periplasm] + H2O [cytosol] → ADP C10H12N5O10P2 [cytosol] + Ferric 2,3-dihydroxybenzoylserine [cytosol] + H+ [cytosol] + Phosphate [cytosol] | several | - | KPSF_01415 and KPSF_01414 and KPSF_01413 and KPSF_01411 | -
FE3HOXabcpp: Ferric-dicitrate transport via ABC system (periplasm) | ATP C10H12N5O13P3 [cytosol] + Fe(III)hydroxamate [periplasm] + H2O [cytosol] → ADP C10H12N5O10P2 [cytosol] + Fe(III)hydroxamate [cytosol] + H+ [cytosol] + Phosphate [cytosol] | several | - | KPSF_00269 and KPSF_00270 and KPSF_00271 | -
FECRMabcpp: Ferrichrome transport via ABC system (periplasm) | ATP C10H12N5O13P3 [cytosol] + Ferrichrome [periplasm] + H2O [cytosol] → ADP C10H12N5O10P2 [cytosol] + Ferrichrome [cytosol] + H+ [cytosol] + Phosphate [cytosol] | several | 3.6.3.34 | KPSF_00269 and KPSF_00270 and KPSF_00271 | -
FECRMR3: Ferrichrome reductase | 2 Ferrichrome + Reduced riboflavin → 2 Fe2+ + 2 Ferrichrome minus Fe(III) + 2 H+ + Riboflavin C17H20N4O6 | cytosol | - | - | -
FE2t3pp: Iron (Fe+2) transport out via proton antiport (periplasm) | Fe2+ [cytosol] + H+ [periplasm] → Fe2+ [periplasm] + H+ [cytosol] | several | - | KPSF_03875 | -
FE2abcpp: Iron (II) transport via ABC system (periplasm) | ATP C10H12N5O13P3 [cytosol] + Fe2+ [periplasm] + H2O [cytosol] → ADP C10H12N5O10P2 [cytosol] + Fe2+ [cytosol] + H+ [cytosol] + Phosphate [cytosol] | several | - | KPSF_03582 | -
FE2t2pp: Iron (II) transport in via proton symport (periplasm) | Fe2+ [periplasm] + H+ [periplasm] → Fe2+ [cytosol] + H+ [cytosol] | several | - | KPSF_05274 | -
FE2tpp: Iron (+2) transport in via permease (no H+) | Fe2+ [periplasm] → Fe2+ [cytosol] | several | - | KPSF_02297 | -
FEROpp: Ferroxidase | 4 Fe2+ + 4 H+ + O2 → 4 Iron (Fe3+) + 2 H2O | periplasm | 1.16.3.1 | KPSF_00233 | -
FEENTERabcpp: Fe-enterobactin transport via ABC system (periplasm) | ATP C10H12N5O13P3 [cytosol] + Fe-enterobactin [periplasm] + H2O [cytosol] → ADP C10H12N5O10P2 [cytosol] + Fe-enterobactin [cytosol] + H+ [cytosol] + Phosphate [cytosol] | several | 3.6.3.34 | KPSF_01415 and KPSF_01414 and KPSF_01411 and KPSF_01413 | -
ENTERES2: Enterochelin Esterase (Fe containing) | Fe-enterobactin + 3 H2O → 3 2,3-dihydroxybenzoylserine + Iron (Fe3+) + 3 H+ | cytosol | - | KPSF_01418 | -
FEENTERR3: Fe-enterobactin reduction (Fe(III)-unloading) | 2 Fe-enterobactin + Reduced riboflavin → 2 Enterochelin + 2 Fe2+ + 2 H+ + Riboflavin C17H20N4O6 | cytosol | - | - | -
ENTERES: Enterochelin Esterase | Enterochelin + 3 H2O → 3 2,3-dihydroxybenzoylserine + 3 H+ | cytosol | 3.1.1 | KPSF_01418 | -
FEOXAMabcpp: Ferroxamine transport via ABC system (periplasm) | ATP C10H12N5O13P3 [cytosol] + Generic ferrioxamine-Fe-III [periplasm] + H2O [cytosol] → ADP C10H12N5O10P2 [cytosol] + Generic ferrioxamine-Fe-III [cytosol] + H+ [cytosol] + Phosphate [cytosol] | several | - | KPSF_00269 and KPSF_00270 and KPSF_00271 | -
HG2abcpp: Mercury (Hg+2) ABC transporter (periplasm) | ATP C10H12N5O13P3 [cytosol] + H2O [cytosol] + Mercury charged 2 Hg [cytosol] → ADP C10H12N5O10P2 [cytosol] + H+ [cytosol] + Mercury charged 2 Hg [periplasm] + Phosphate [cytosol] | several | - | KPSF_01512 | -
HG2t3pp: Mercury (Hg+2) transport out via proton antiport (periplasm) | H+ [periplasm] + Mercury charged 2 Hg [cytosol] → H+ [cytosol] + Mercury charged 2 Hg [periplasm] | several | - | KPSF_03875 | -
MG2t3_2pp: Magnesium (Mg+2) transport in/out via proton antiport (periplasm) | 2 H+ [cytosol] + Magnesium [periplasm] ⇌ 2 H+ [periplasm] + Magnesium [cytosol] | several | - | - | -
MG2tpp: Magnesium (+2) transport in via diffusion | Magnesium [periplasm] → Magnesium [cytosol] | several | - | KPSF_04135 | -
MG2uabcpp: Magnesium (Mg+2) ABC transporter (ubtake, periplasm) | ATP C10H12N5O13P3 [cytosol] + H2O [cytosol] + Magnesium [periplasm] → ADP C10H12N5O10P2 [cytosol] + H+ [cytosol] + Magnesium [cytosol] + Phosphate [cytosol] | several | 3.6.3.2 | KPSF_03321 | -
MOBDabcpp: Molybdate transport via ABC system (periplasm) | ATP C10H12N5O13P3 [cytosol] + H2O [cytosol] + Molybdate [periplasm] → ADP C10H12N5O10P2 [cytosol] + H+ [cytosol] + Molybdate [cytosol] + Phosphate [cytosol] | several | 3.6.3.29 | (KPSF_01976 and KPSF_01977 and KPSF_01979 and KPSF_01978) or (KPSF_01976 and KPSF_01977 and KPSF_01683 and KPSF_01978) or (KPSF_01247 and KPSF_01246 and KPSF_01248) | -
NAt3_1p5pp: Sodium proton antiporter (H:NA is 1.5) (periplasm) | 3 H+ [periplasm] + 2 Sodium [cytosol] → 3 H+ [cytosol] + 2 Sodium [periplasm] | several | - | KPSF_01763 | -
NAt3_2pp: Sodium proton antiporter (H:NA is 2) (periplasm) | 2 H+ [periplasm] + Sodium [cytosol] → 2 H+ [cytosol] + Sodium [periplasm] | several | - | KPSF_00129 | -
NAt3pp: Sodium transport out via proton antiport (cytoplasm to periplasm) | H+ [periplasm] + Sodium [cytosol] → H+ [cytosol] + Sodium [periplasm] | several | - | KPSF_03238 or KPSF_01833 | -
NH4tpp: Ammonia reversible transport (periplasm) | Ammonium [periplasm] ⇌ Ammonium [cytosol] | several | - | KPSF_01124 | -
PIt2rpp: Phosphate reversible transport via symport (periplasm) | H+ [periplasm] + Phosphate [periplasm] ⇌ H+ [cytosol] + Phosphate [cytosol] | several | - | KPSF_01535 | -
PIuabcpp: Phosphate transport via ABC system (uptake, periplasm) | ATP C10H12N5O13P3 [cytosol] + H2O [cytosol] + Phosphate [periplasm] → ADP C10H12N5O10P2 [cytosol] + H+ [cytosol] + 2 Phosphate [cytosol] | several | 3.6.3.27 | KPSF_03775 and KPSF_03776 and KPSF_03773 and KPSF_03774 | -
SO2tpp: SO2 transport via diffusion (periplasm) | Sulfur dioxide [periplasm] ⇌ Sulfur dioxide [cytosol] | several | - | KPN_SPONT | -
SULabcpp: Sulfate transport via ABC system (periplasm) | ATP C10H12N5O13P3 [cytosol] + H2O [cytosol] + Sulfate [periplasm] → ADP C10H12N5O10P2 [cytosol] + H+ [cytosol] + Phosphate [cytosol] + Sulfate [cytosol] | several | 3.6.3.25 | (KPSF_01247 and KPSF_01246 and KPSF_01248) or (KPSF_01976 and KPSF_01977 and KPSF_01683 and KPSF_01978) or (KPSF_01976 and KPSF_01977 and KPSF_01979 and KPSF_01978) | -
TSULabcpp: Thiosulfate transport via ABC system (periplasm) | ATP C10H12N5O13P3 [cytosol] + H2O [cytosol] + Thiosulfate [periplasm] → ADP C10H12N5O10P2 [cytosol] + H+ [cytosol] + Phosphate [cytosol] + Thiosulfate [cytosol] | several | 3.6.3.25 | (KPSF_01976 and KPSF_01977 and KPSF_01979 and KPSF_01978) or (KPSF_01976 and KPSF_01977 and KPSF_01683 and KPSF_01978) | -
TUNGSabcpp: Tungstate transport via ABC system (periplasm) | ATP C10H12N5O13P3 [cytosol] + H2O [cytosol] + Tungstate [periplasm] → ADP C10H12N5O10P2 [cytosol] + H+ [cytosol] + Phosphate [cytosol] + Tungstate [cytosol] | several | 3.6.3.55 | KPSF_01247 and KPSF_01246 and KPSF_01248 | -
CD2abcpp: Cadmium (Cd+2) ABC transporter (periplasm) | ATP C10H12N5O13P3 [cytosol] + Cadmium [cytosol] + H2O [cytosol] → ADP C10H12N5O10P2 [cytosol] + Cadmium [periplasm] + H+ [cytosol] + Phosphate [cytosol] | several | 3.6.3.3, 3.6.3.46 | KPSF_01512 | -
CD2tpp: Cadmium (+2) transport in via permease (no H+) | Cadmium [periplasm] → Cadmium [cytosol] | several | - | KPSF_02297 | -
CD2t3pp: Cadmium (Cd+2) transport out via proton antiport (periplasm) | Cadmium [cytosol] + H+ [periplasm] → Cadmium [periplasm] + H+ [cytosol] | several | - | KPSF_01259 or KPSF_03875 | -
COBALT2abcpp: Cobalt (Co+2) ABC transporter (periplasm) | ATP C10H12N5O13P3 [cytosol] + Co2+ [cytosol] + H2O [cytosol] → ADP C10H12N5O10P2 [cytosol] + Co2+ [periplasm] + H+ [cytosol] + Phosphate [cytosol] | several | - | KPSF_01512 | -
COBALT2tpp: Cobalt transport in via permease (no H+) | Co2+ [periplasm] → Co2+ [cytosol] | several | - | KPSF_02297 or KPSF_04135 | -
COBALT2t3pp: Cobalt (Co+2) transport out via proton antiport (periplasm) | Co2+ [cytosol] + H+ [periplasm] → Co2+ [periplasm] + H+ [cytosol] | several | - | KPSF_03875 or KPSF_01259 | -
Kabcpp: Potassium ABC transporter (periplasm) | ATP C10H12N5O13P3 [cytosol] + H2O [cytosol] + Potassium [periplasm] → ADP C10H12N5O10P2 [cytosol] + H+ [cytosol] + Potassium [cytosol] + Phosphate [cytosol] | several | 3.6.3.10, 3.6.3.12 | KPSF_01301 and KPSF_01300 and KPSF_01299 | -
Kt3pp: Potassium transport out via proton antiport (periplasm) | H+ [periplasm] + Potassium [cytosol] → H+ [cytosol] + Potassium [periplasm] | several | - | KPSF_01833 or KPSF_00146 or KPSF_03625 or KPSF_03238 | -
Kt2pp: Potassium transport in via proton symport (periplasm) | H+ [periplasm] + Potassium [periplasm] → H+ [cytosol] + Potassium [cytosol] | several | - | (KPSF_05209 and KPSF_02435) or (KPSF_04165 and KPSF_02435 and KPSF_05209) or KPSF_03754 | -
MN2t3pp: Manganese (Mn+2) transport out via proton antiport (periplasm) | H+ [periplasm] + Manganese [cytosol] → H+ [cytosol] + Manganese [periplasm] | several | - | KPSF_03875 or KPSF_01259 | -
MN2tpp: Manganese transport in via permease (no H+) | Manganese [periplasm] → Manganese [cytosol] | several | - | KPSF_02297 | -
NI2abcpp: Nickle (Ni+2) ABC transporter (periplasm) | ATP C10H12N5O13P3 [cytosol] + H2O [cytosol] + Nickel [cytosol] → ADP C10H12N5O10P2 [cytosol] + H+ [cytosol] + Nickel [periplasm] + Phosphate [cytosol] | several | 3.6.3.24 | KPSF_01512 | -
NI2tpp: Nickel (+2) transport in via permease (no H+) | Nickel [periplasm] → Nickel [cytosol] | several | - | KPSF_04135 | -
NI2t3pp: Nickle (Ni+2) transport out via proton antiport (periplasm) | H+ [periplasm] + Nickel [cytosol] → H+ [cytosol] + Nickel [periplasm] | several | - | KPSF_01259 or KPSF_03875 | -
NI2uabcpp: Nickel transport via ABC system (uptake, periplasm) | ATP C10H12N5O13P3 [cytosol] + H2O [cytosol] + Nickel [periplasm] → ADP C10H12N5O10P2 [cytosol] + H+ [cytosol] + Nickel [cytosol] + Phosphate [cytosol] | several | 3.6.3.24 | KPSF_03321 or (KPSF_01528 and KPSF_01530 and KPSF_01527 and KPSF_01529 and KPSF_01531) | -
NO2t2rpp: Nitrite transport in via proton symport, reversible (periplasm) | H+ [periplasm] + Nitrite [periplasm] ⇌ H+ [cytosol] + Nitrite [cytosol] | several | - | KPSF_01847 | -
NO3t7pp: Nitrate transport in via nitrite antiport (periplasm) | Nitrite [cytosol] + Nitrate [periplasm] → Nitrite [periplasm] + Nitrate [cytosol] | several | - | KPSF_01847 | -
ZN2abcpp: Zinc (Zn+2) ABC transporter, efflux (periplasm) | ATP C10H12N5O13P3 [cytosol] + H2O [cytosol] + Zinc [cytosol] → ADP C10H12N5O10P2 [cytosol] + H+ [cytosol] + Phosphate [cytosol] + Zinc [periplasm] | several | 3.6.3.5 | KPSF_01512 | -
ZN2tpp: Zinc transport in via permease (no H+) | Zinc [periplasm] → Zinc [cytosol] | several | - | KPSF_02297 | -
ZN2t3pp: Zinc (Zn+2) transport out via proton antiport (periplasm) | H+ [periplasm] + Zinc [cytosol] → H+ [cytosol] + Zinc [periplasm] | several | - | KPSF_01259 or KPSF_03875 | -
ZNabcpp: Zinc (Zn+2) transport via ABC system (periplasm) | ATP C10H12N5O13P3 [cytosol] + H2O [cytosol] + Zinc [periplasm] → ADP C10H12N5O10P2 [cytosol] + H+ [cytosol] + Phosphate [cytosol] + Zinc [cytosol] | several | 3.6.3.5 | KPSF_04295 and KPSF_04296 and KPSF_04297 | -

Genes: KPSF_05340, KPSF_05342, KPSF_05341, KPSF_05339, KPSF_01833, KPSF_03480, KPSF_01512, KPSF_01259, KPSF_03875, KPSF_02297, KPSF_00273, KPSF_04800, KPSF_04135, KPSF_00233, KPSF_01175, KPSF_01418, KPSF_02695, KPSF_03582, KPSF_05274, KPSF_01415, KPSF_01414, KPSF_01413, KPSF_01411, KPSF_00269, KPSF_00270, KPSF_00271, KPSF_01301, KPSF_01300, KPSF_01299, KPSF_05209, KPSF_02435, KPSF_04165, KPSF_03754, KPSF_00146, KPSF_03625, KPSF_03238, KPSF_03321, KPSF_01976, KPSF_01977, KPSF_01979, KPSF_01978, KPSF_01683, KPSF_01247, KPSF_01246, KPSF_01248, KPSF_01763, KPSF_00129, KPSF_01124, KPSF_01528, KPSF_01530, KPSF_01527, KPSF_01529, KPSF_01531, KPSF_01847, KPSF_01535, KPSF_03775, KPSF_03776, KPSF_03773, KPSF_03774, KPN_SPONT, KPSF_04295, KPSF_04296, KPSF_04297